incomplete reductive TCA cycle in an organism or community that the file does not name
Subsystem of BV (cumbof/muODE), a genome-scale metabolic model of an organism or community that the file does not name. It holds 14 reactions and 6 genes.

reaction | equation | compartment | EC | gene rule | PMID
(S)-malate:NAD+ oxidoreductase | NAD + L-Malate <=> H+ + NADH + Oxaloacetate | cytosol | 1.1.1.37 | CP000139_1_261 | -
(S)-malate hydro-lyase (fumarate-forming) | L-Malate <=> H2O + Fumarate | cytosol | 4.2.1.2 | CP000139_1_1887 or CP000139_1_3908 | -
fumarate reductase | Fumarate + Menaquinol 8 => Succinate + Menaquinone 8 | cytosol | 1.3.5.1 | CP000139_1_1130 | -
Succinate:CoA ligase (ADP-forming) | ATP + CoA + Succinate <=> Phosphate + ADP + Succinyl-CoA | cytosol | 6.2.1.5 | - | -
2-oxoglutarate synthase | CO2 + H+ + Succinyl-CoA + 2 Reducedferredoxin <=> 2-Oxoglutarate + CoA + 2 Oxidizedferredoxin | cytosol | 1.2.7.3 | CP000139_1_991 or CP000139_1_998 | -
pyruvate ferredoxin oxidoreductase | CO2 + H+ + Acetyl-CoA + 2 Reducedferredoxin <=> Pyruvate + CoA + 2 Oxidizedferredoxin | cytosol | 1.2.7.1 | - | -
fumarate reductase complex (i.e. FRD, involved in anaerobic respiration, repressed in aerobic respiration) | Succinate + Ubiquinone-8 => Fumarate + Ubiquinol-8 | cytosol | 1.3.5.1 | CP000139_1_1130 | -
fumarate reductase | Fumarate + 2-Demethylmenaquinol 8 => Succinate + 2-Demethylmenaquinone 8 | cytosol | 1.3.5.1 | CP000139_1_1130 | -
Succinic dehydrogenase | Succinate + Ubiquinone-6 => Fumarate + Ubiquinol-6 | cytosol | 1.3.5.1 | CP000139_1_1130 | -
fumarate reductase | Fumarate + Menaquinol6 => Succinate + Menaquinone6 | cytosol | 1.3.5.1 | CP000139_1_1130 | -
succinate dehydrogenase (menaquinol 7:0 proton) | Fumarate [cytosol] + mql7 [extracellular space] <=> Succinate [cytosol] + Menaquinone 7 [extracellular space] | several | 1.3.5.1 | CP000139_1_1130 | -
succinate dehydrogenase (methylmenaquinol 7: 0proton) | Fumarate [cytosol] + methymenaquinol 7 [extracellular space] => Succinate [cytosol] + methylmenaquinone 7 [extracellular space] | several | 1.3.5.1 | CP000139_1_1130 | -
Itaconate:CoA ligase (ADP-forming) | H+ + ATP + CoA + Itaconate <=> Phosphate + ADP + Itaconyl-CoA | cytosol | 6.2.1.5 | - | -
3-(3,5-Diiodo-4-hydroxyphenyl)lactate:NAD+ oxidoreductase | NAD + 3-(3,5-Diiodo-4-hydroxyphenyl)lactate <=> H+ + NADH + 3,5-Diiodo-4-hydroxyphenylpyruvate | cytosol | 1.1.1.37 | CP000139_1_261 | -

Genes: CP000139_1_261, CP000139_1_1887, CP000139_1_3908, CP000139_1_1130, CP000139_1_991, CP000139_1_998